Lipopolysaccharide biosynthesis - Paraburkholderia sp. DD10
KEGG pathway padd00540
Organism: Paraburkholderia sp. DD10 (Prokaryotes > Bacteria > Betaproteobacteria > Paraburkholderia)
The steps and any description are KEGG's general ones. This genome's genes are matched to them by orthology.
Only part of this genome's gene assignments is listed here.
Class: Metabolism > Glycan biosynthesis and metabolism

KDO2-lipid A biosynthesis, Raetz pathway, LpxL-LpxM type (module M00060, partly present)
Step 1: UDP-N-acetyl-alpha-D-glucosamine => UDP-3-O-(3-hydroxytetradecanoyl)-N-acetylglucosamine. (3R)-3-Hydroxytetradecanoyl-[acyl-carrier protein] + UDP-N-acetyl-alpha-D-glucosamine <=> Acyl-carrier protein + UDP-3-O-(3-hydroxytetradecanoyl)-N-acetylglucosamine (R04567, EC 2.3.1.129). Catalysed by UDP-N-acetylglucosamine acyltransferase: lpxA (ACOCG7_22925).
Step 2: UDP-3-O-(3-hydroxytetradecanoyl)-N-acetylglucosamine => UDP-3-O-(3-hydroxytetradecanoyl)-D-glucosamine. UDP-3-O-(3-hydroxytetradecanoyl)-N-acetylglucosamine + H2O <=> UDP-3-O-(3-hydroxytetradecanoyl)-D-glucosamine + Acetate (R04587, EC 3.5.1.108). Catalysed by UDP-3-O-[3-hydroxymyristoyl] N-acetylglucosamine deacetylase: lpxC (ACOCG7_28415).
Step 3: UDP-3-O-(3-hydroxytetradecanoyl)-D-glucosamine => UDP-2,3-bis(3-hydroxytetradecanoyl)glucosamine. Reaction R04550.
Step 4: UDP-2,3-bis(3-hydroxytetradecanoyl)glucosamine => Lipid X. Reaction R04549.
Step 5: UDP-2,3-bis(3-hydroxytetradecanoyl)glucosamine + Lipid X => Lipid A disaccharide. UDP-2,3-bis(3-hydroxytetradecanoyl)glucosamine + Lipid X <=> UDP + Lipid A disaccharide (R04606, EC 2.4.1.182). Catalysed by lipid-A-disaccharide synthase: lpxB (ACOCG7_22920).
Step 6: Lipid A disaccharide => 2,3,2'3'-Tetrakis(3-hydroxytetradecanoyl)-D-glucosaminyl-1,6-beta-D-glucosamine 1,4'-bisphosphate. ATP + Lipid A disaccharide <=> ADP + 2,3,2'3'-Tetrakis(3-hydroxytetradecanoyl)-D-glucosaminyl-1,6-beta-D-glucosamine 1,4'-bisphosphate (R04657, EC 2.7.1.130). Catalysed by tetraacyldisaccharide 4'-kinase: lpxK (ACOCG7_27115).
Step 7: 2,3,2'3'-Tetrakis(3-hydroxytetradecanoyl)-D-glucosaminyl-1,6-beta-D-glucosamine 1,4'-bisphosphate => 3-Deoxy-D-manno-octulosonyl-lipid IV(A). 2,3,2'3'-Tetrakis(3-hydroxytetradecanoyl)-D-glucosaminyl-1,6-beta-D-glucosamine 1,4'-bisphosphate + CMP-3-deoxy-D-manno-octulosonate <=> 3-Deoxy-D-manno-octulosonyl-lipid IV(A) + CMP (R04658, EC 2.4.99.12). Catalysed by 3-deoxy-D-manno-octulosonic-acid transferase: waaA (ACOCG7_15765).
Step 8: 3-Deoxy-D-manno-octulosonyl-lipid IV(A) => KDO2-lipid IVA. 3-Deoxy-D-manno-octulosonyl-lipid IV(A) + CMP-3-deoxy-D-manno-octulosonate <=> KDO2-lipid IVA + CMP (R05074, EC 2.4.99.13). Catalysed by 3-deoxy-D-manno-octulosonic-acid transferase: waaA.
Step 9: KDO2-lipid IVA => Lauroyl-KDO2-lipid IV(A). Reaction R05146.
Step 10: Lauroyl-KDO2-lipid IV(A) => KDO2-lipid A. Reaction R05075.

Further reactions
* 3-Deoxy-D-manno-octulosonyl-lipid IV(A) + CMP-3-deoxy-D-manno-octulosonate <=> Di[3-deoxy-D-manno-octulosonyl]-lipid IV(A) + CMP (R06285, EC 2.4.99.13). Catalysed by 3-deoxy-D-manno-octulosonic-acid transferase: waaA.
